Riboflavin metabolism - Yersinia pestis A1122
KEGG pathway ypt00740
Organism: Yersinia pestis A1122 (Prokaryotes > Bacteria > Enterobacteria > Yersinia)
Projected from a reference pathway through KEGG orthologs, so not all of it need apply to this organism.
Class: Metabolism > Metabolism of cofactors and vitamins

Riboflavin biosynthesis, plants and bacteria, GTP => riboflavin/FMN/FAD (module M00125, complete in this genome)
1) GTP => 2,5-Diamino-6-(5-phospho-D-ribosylamino)pyrimidin-4(3H)-one. GTP + 4 H2O <=> Formate + 2,5-Diamino-6-(5-phospho-D-ribosylamino)pyrimidin-4(3H)-one + 2 Orthophosphate (R00425, EC 3.5.4.25). Catalysed by GTP cyclohydrolase II: ribA (A1122_15035).
2) 2,5-Diamino-6-(5-phospho-D-ribosylamino)pyrimidin-4(3H)-one => 5-Amino-6-(5'-phosphoribosylamino)uracil. 2,5-Diamino-6-(5-phospho-D-ribosylamino)pyrimidin-4(3H)-one + H2O <=> 5-Amino-6-(5'-phosphoribosylamino)uracil + Ammonia (R03459, EC 3.5.4.26). Catalysed by diaminohydroxyphosphoribosylaminopyrimidine deaminase / 5-amino-6-(5-phosphoribosylamino)uracil reductase: ribD (A1122_10045).
3) 5-Amino-6-(5'-phosphoribosylamino)uracil => 5-Amino-6-(5'-phospho-D-ribitylamino)uracil. 5-Amino-6-(5'-phospho-D-ribitylamino)uracil + NADP+ <=> 5-Amino-6-(5'-phosphoribosylamino)uracil + NADPH + H+ (R03458, EC 1.1.1.193). Catalysed by diaminohydroxyphosphoribosylaminopyrimidine deaminase / 5-amino-6-(5-phosphoribosylamino)uracil reductase: ribD.
4) 5-Amino-6-(5'-phospho-D-ribitylamino)uracil => 5-Amino-6-(1-D-ribitylamino)uracil. 5-Amino-6-(5'-phospho-D-ribitylamino)uracil + H2O <=> 5-Amino-6-(1-D-ribitylamino)uracil + Orthophosphate (R07280, EC 3.1.3.104). Catalysed by FMN hydrolase / 5-amino-6-(5-phospho-D-ribitylamino)uracil phosphatase: A1122_06625.
5) New starting compound: D-Ribulose 5-phosphate => L-3,4-Dihydroxybutan-2-one 4-phosphate. D-Ribulose 5-phosphate <=> L-3,4-Dihydroxybutan-2-one 4-phosphate + Formate (R07281, EC 4.1.99.12). Catalysed by 3,4-dihydroxy 2-butanone 4-phosphate synthase: ribB (A1122_01780).
6) 5-Amino-6-(1-D-ribitylamino)uracil + L-3,4-Dihydroxybutan-2-one 4-phosphate => 6,7-Dimethyl-8-(D-ribityl)lumazine. 5-Amino-6-(1-D-ribitylamino)uracil + L-3,4-Dihydroxybutan-2-one 4-phosphate <=> 6,7-Dimethyl-8-(D-ribityl)lumazine + 2 H2O + Orthophosphate (R04457, EC 2.5.1.78). Catalysed by 6,7-dimethyl-8-ribityllumazine synthase: ribH (A1122_10050).
7) 6,7-Dimethyl-8-(D-ribityl)lumazine => Riboflavin. 2 6,7-Dimethyl-8-(D-ribityl)lumazine <=> Riboflavin + 5-Amino-6-(1-D-ribitylamino)uracil (R00066, EC 2.5.1.9). Catalysed by riboflavin synthase: A1122_14185.
8) Riboflavin => FMN. ATP + Riboflavin <=> ADP + FMN (R00549, EC 2.7.1.26). Catalysed by riboflavin kinase / FMN adenylyltransferase: A1122_02715.
9) FMN => FAD. ATP + FMN <=> Diphosphate + FAD (R00161, EC 2.7.7.2). Catalysed by riboflavin kinase / FMN adenylyltransferase: A1122_02715.

Further reactions
  FMN => Riboflavin. FMN + H2O <=> Riboflavin + Orthophosphate (R00548, EC 3.1.3.102, 3.1.3.2). Catalysed by 4-phytase / acid phosphatase: A1122_17635; FMN hydrolase / 5-amino-6-(5-phospho-D-ribitylamino)uracil phosphatase: A1122_06625.
  Riboflavin => Reduced riboflavin. Reduced riboflavin + NADP+ <=> Riboflavin + NADPH + H+ (R05707, EC 1.5.1.41). Catalysed by NAD(P)H-flavin reductase: fre (A1122_07005).
  FMN => Reduced FMN. Reduced FMN + NAD+ <=> FMN + NADH + H+ (R05705, EC 1.5.1.36, 1.5.1.41). Catalysed by flavin reductase (NADH): A1122_17015; NAD(P)H-flavin reductase: fre.
  Dimethylallyl phosphate + Reduced FMN => Prenylated FMNH2. Dimethylallyl phosphate + Reduced FMN <=> Prenylated FMNH2 + Orthophosphate (R11225, EC 2.5.1.129). Catalysed by flavin prenyltransferase: A1122_12170.
  FMN => Reduced FMN. Reduced FMN + NADP+ <=> FMN + NADPH + H+ (R05706, EC 1.5.1.38). Catalysed by FMN reductase: A1122_07525.
  Riboflavin => Reduced riboflavin. Reduced riboflavin + NAD+ <=> Riboflavin + NADH + H+ (R09750, EC 1.5.1.36, 1.5.1.41). Catalysed by flavin reductase (NADH): A1122_17015; NAD(P)H-flavin reductase: fre.
  FAD => FADH2. FADH2 + NAD+ <=> FAD + NADH + H+ (R09748, EC 1.5.1.36). Catalysed by flavin reductase (NADH): A1122_17015.
  Dimethylallyl diphosphate => Dimethylallyl phosphate. Dimethylallyl diphosphate + H2O <=> Dimethylallyl phosphate + Orthophosphate (R12896, EC 3.6.1.-). Catalysed by ADP-ribose diphosphatase: nudF (A1122_01745); phosphatase NudJ: A1122_17685.

Modules complete in this genome
  Riboflavin biosynthesis, plants and bacteria, GTP => riboflavin/FMN/FAD (M00125)
